A KEGG organism pathway
Organism: Idiomarina sp. OT37-5b (Prokaryotes > Bacteria > other Gammaproteobacteria > Idiomarina)
Genes are placed on KEGG's reference pathway by orthology. The organism may not use every step.
Only part of this genome's gene assignments is listed here.

Reaction sequence 1:
Step 1: L-Leucine <=> 4-Methyl-2-oxopentanoate. L-Leucine + 2-Oxoglutarate <=> 4-Methyl-2-oxopentanoate + L-Glutamate (R01090, EC 2.6.1.42). Catalysed by branched-chain amino acid aminotransferase: C5610_05040.
Step 2: 4-Methyl-2-oxopentanoate + Enzyme N6-(lipoyl)lysine => [Dihydrolipoyllysine-residue (2-methylpropanoyl)transferase] S-(3-methylbutanoyl)dihydrolipoyllysine. 4-Methyl-2-oxopentanoate + Thiamin diphosphate <=> 3-Methyl-1-hydroxybutyl-ThPP + CO2 (R07601, EC 1.2.4.4). Catalysed by 2-oxoisovalerate dehydrogenase E1 component subunit alpha: C5610_08320; 2-oxoisovalerate dehydrogenase E1 component subunit beta: C5610_08315; 2-oxoisovalerate dehydrogenase E1 component: C5610_00460. Then: 3-Methyl-1-hydroxybutyl-ThPP + Enzyme N6-(lipoyl)lysine <=> [Dihydrolipoyllysine-residue (2-methylpropanoyl)transferase] S-(3-methylbutanoyl)dihydrolipoyllysine + Thiamin diphosphate (R07602, EC 1.2.4.4). Catalysed by 2-oxoisovalerate dehydrogenase E1 component subunit alpha: C5610_08320; 2-oxoisovalerate dehydrogenase E1 component subunit beta: C5610_08315; 2-oxoisovalerate dehydrogenase E1 component: C5610_00460.
Step 3: [Dihydrolipoyllysine-residue (2-methylpropanoyl)transferase] S-(3-methylbutanoyl)dihydrolipoyllysine => 3-Methylbutanoyl-CoA + Enzyme N6-(dihydrolipoyl)lysine. 3-Methylbutanoyl-CoA + Enzyme N6-(dihydrolipoyl)lysine <=> CoA + [Dihydrolipoyllysine-residue (2-methylpropanoyl)transferase] S-(3-methylbutanoyl)dihydrolipoyllysine (R04097, EC 2.3.1.168). Catalysed by 2-oxoisovalerate dehydrogenase E2 component (dihydrolipoyl transacylase): C5610_08310.
Step 4: Enzyme N6-(dihydrolipoyl)lysine => Enzyme N6-(lipoyl)lysine. Enzyme N6-(dihydrolipoyl)lysine + NAD+ <=> Enzyme N6-(lipoyl)lysine + NADH + H+ (R07618, EC 1.8.1.4). Catalysed by dihydrolipoyl dehydrogenase: lpdA (C5610_01855).
Step 5: From the product of step 3: 3-Methylbutanoyl-CoA => 3-Methylcrotonyl-CoA. 3-Methylbutanoyl-CoA + FAD <=> 3-Methylcrotonyl-CoA + FADH2 (R04095, EC 1.3.8.4, 1.3.8.7). Catalysed by acyl-CoA dehydrogenase: C5610_07475; isovaleryl-CoA dehydrogenase: C5610_04540.
Step 6: 3-Methylcrotonyl-CoA => 3-Methylglutaconyl-CoA. ATP + 3-Methylcrotonyl-CoA + HCO3- <=> ADP + Orthophosphate + 3-Methylglutaconyl-CoA (R04138, EC 6.4.1.4). Catalysed by 3-methylcrotonyl-CoA carboxylase alpha subunit: C5610_04525; 3-methylcrotonyl-CoA carboxylase beta subunit: C5610_04535.
Step 7: 3-Methylglutaconyl-CoA <=> (S)-3-Hydroxy-3-methylglutaryl-CoA. (S)-3-Hydroxy-3-methylglutaryl-CoA <=> 3-Methylglutaconyl-CoA + H2O (R02085, EC 4.2.1.18). Catalysed by methylglutaconyl-CoA hydratase: C5610_04530.
Step 8: (S)-3-Hydroxy-3-methylglutaryl-CoA => Acetoacetate. (S)-3-Hydroxy-3-methylglutaryl-CoA <=> Acetyl-CoA + Acetoacetate (R01360, EC 4.1.3.4). Catalysed by hydroxymethylglutaryl-CoA lyase: C5610_04520.

Further reactions:
- L-Leucine <=> 4-Methyl-2-oxopentanoate. L-Leucine + H2O + NAD+ <=> 4-Methyl-2-oxopentanoate + Ammonia + NADH + H+ (R01088, EC 1.4.1.9). Catalysed by leucine dehydrogenase: C5610_06310.
- 3-Methyl-2-oxobutanoic acid + Thiamin diphosphate => 2-Methyl-1-hydroxypropyl-ThPP. 3-Methyl-2-oxobutanoic acid + Thiamin diphosphate <=> 2-Methyl-1-hydroxypropyl-ThPP + CO2 (R07599, EC 1.2.4.4). Catalysed by 2-oxoisovalerate dehydrogenase E1 component subunit alpha: C5610_08320; 2-oxoisovalerate dehydrogenase E1 component subunit beta: C5610_08315; 2-oxoisovalerate dehydrogenase E1 component: C5610_00460.
- 2-Methyl-1-hydroxypropyl-ThPP + Enzyme N6-(lipoyl)lysine <=> [Dihydrolipoyllysine-residue (2-methylpropanoyl)transferase] S-(2-methylpropanoyl)dihydrolipoyllysine + Thiamin diphosphate (R07600, EC 1.2.4.4). Catalysed by 2-oxoisovalerate dehydrogenase E1 component subunit alpha: C5610_08320; 2-oxoisovalerate dehydrogenase E1 component subunit beta: C5610_08315; 2-oxoisovalerate dehydrogenase E1 component: C5610_00460.
- (S)-3-Methyl-2-oxopentanoic acid + Thiamin diphosphate => 2-Methyl-1-hydroxybutyl-ThPP. (S)-3-Methyl-2-oxopentanoic acid + Thiamin diphosphate <=> 2-Methyl-1-hydroxybutyl-ThPP + CO2 (R07603, EC 1.2.4.4). Catalysed by 2-oxoisovalerate dehydrogenase E1 component subunit alpha: C5610_08320; 2-oxoisovalerate dehydrogenase E1 component subunit beta: C5610_08315; 2-oxoisovalerate dehydrogenase E1 component: C5610_00460.
- Enzyme N6-(lipoyl)lysine + 2-Methyl-1-hydroxybutyl-ThPP => [Dihydrolipoyllysine-residue (2-methylpropanoyl)transferase] S-(2-methylbutanoyl)dihydrolipoyllysine + Thiamin diphosphate. 2-Methyl-1-hydroxybutyl-ThPP + Enzyme N6-(lipoyl)lysine <=> [Dihydrolipoyllysine-residue (2-methylpropanoyl)transferase] S-(2-methylbutanoyl)dihydrolipoyllysine + Thiamin diphosphate (R07604, EC 1.2.4.4). Catalysed by 2-oxoisovalerate dehydrogenase E1 component subunit alpha: C5610_08320; 2-oxoisovalerate dehydrogenase E1 component subunit beta: C5610_08315; 2-oxoisovalerate dehydrogenase E1 component: C5610_00460.
- [Dihydrolipoyllysine-residue (2-methylpropanoyl)transferase] S-(2-methylbutanoyl)dihydrolipoyllysine => (S)-2-Methylbutanoyl-CoA + Enzyme N6-(dihydrolipoyl)lysine. (S)-2-Methylbutanoyl-CoA + Enzyme N6-(dihydrolipoyl)lysine <=> CoA + [Dihydrolipoyllysine-residue (2-methylpropanoyl)transferase] S-(2-methylbutanoyl)dihydrolipoyllysine (R03174, EC 2.3.1.168). Catalysed by 2-oxoisovalerate dehydrogenase E2 component (dihydrolipoyl transacylase): C5610_08310.
- (S)-2-Methylbutanoyl-CoA => 2-Methylbut-2-enoyl-CoA. (S)-2-Methylbutanoyl-CoA + Acceptor <=> 2-Methylbut-2-enoyl-CoA + Reduced acceptor (R03172, EC 1.3.8.7). Catalysed by acyl-CoA dehydrogenase: C5610_07475.
- 2-Methylbut-2-enoyl-CoA => (2S,3S)-3-Hydroxy-2-methylbutanoyl-CoA. (2S,3S)-3-Hydroxy-2-methylbutanoyl-CoA <=> 2-Methylbut-2-enoyl-CoA + H2O (R04204, EC 4.2.1.17). Catalysed by 3-hydroxyacyl-CoA dehydrogenase / enoyl-CoA hydratase / 3-hydroxybutyryl-CoA epimerase: C5610_03885; 3-hydroxyacyl-CoA dehydrogenase / enoyl-CoA hydratase / 3-hydroxybutyryl-CoA epimerase / enoyl-CoA isomerase: C5610_00055.
- (2S,3S)-3-Hydroxy-2-methylbutanoyl-CoA <=> 2-Methylacetoacetyl-CoA. (2S,3S)-3-Hydroxy-2-methylbutanoyl-CoA + NAD+ <=> 2-Methylacetoacetyl-CoA + NADH + H+ (R04203, EC 1.1.1.35). Catalysed by 3-hydroxyacyl-CoA dehydrogenase / enoyl-CoA hydratase / 3-hydroxybutyryl-CoA epimerase: C5610_03885; 3-hydroxyacyl-CoA dehydrogenase / enoyl-CoA hydratase / 3-hydroxybutyryl-CoA epimerase / enoyl-CoA isomerase: C5610_00055.
- 2-Methylacetoacetyl-CoA => Propanoyl-CoA + Acetyl-CoA. Propanoyl-CoA + Acetyl-CoA <=> CoA + 2-Methylacetoacetyl-CoA (R00927, EC 2.3.1.16). Catalysed by acetyl-CoA acyltransferase: C5610_00050, C5610_03880.
- Acetyl-CoA <=> Acetoacetyl-CoA. 2 Acetyl-CoA <=> CoA + Acetoacetyl-CoA (R00238, EC 2.3.1.16, 2.3.1.9). Catalysed by acetyl-CoA C-acetyltransferase: C5610_04550; acetyl-CoA acyltransferase: C5610_00050, C5610_03880.
- [Dihydrolipoyllysine-residue (2-methylpropanoyl)transferase] S-(2-methylpropanoyl)dihydrolipoyllysine => 2-Methylpropanoyl-CoA + Enzyme N6-(dihydrolipoyl)lysine. 2-Methylpropanoyl-CoA + Enzyme N6-(dihydrolipoyl)lysine <=> CoA + [Dihydrolipoyllysine-residue (2-methylpropanoyl)transferase] S-(2-methylpropanoyl)dihydrolipoyllysine (R02662, EC 2.3.1.168). Catalysed by 2-oxoisovalerate dehydrogenase E2 component (dihydrolipoyl transacylase): C5610_08310.
- 2-Methylpropanoyl-CoA => 2-Methylprop-2-enoyl-CoA. 2-Methylpropanoyl-CoA + Acceptor <=> 2-Methylprop-2-enoyl-CoA + Reduced acceptor (R02661, EC 1.3.8.7). Catalysed by acyl-CoA dehydrogenase: C5610_07475.
- 2-Methylprop-2-enoyl-CoA => (S)-3-Hydroxyisobutyryl-CoA. 2-Methylprop-2-enoyl-CoA + H2O <=> (S)-3-Hydroxyisobutyryl-CoA (R04224, EC 4.2.1.17). Catalysed by 3-hydroxyacyl-CoA dehydrogenase / enoyl-CoA hydratase / 3-hydroxybutyryl-CoA epimerase: C5610_03885; 3-hydroxyacyl-CoA dehydrogenase / enoyl-CoA hydratase / 3-hydroxybutyryl-CoA epimerase / enoyl-CoA isomerase: C5610_00055.
- (S)-3-Hydroxyisobutyrate <=> (S)-Methylmalonate semialdehyde. (S)-3-Hydroxyisobutyrate + NAD+ <=> (S)-Methylmalonate semialdehyde + NADH + H+ (R05066, EC 1.1.1.31). Catalysed by 3-hydroxyisobutyrate dehydrogenase: mmsB (C5610_04575), C5610_06615.
- (S)-Methylmalonate semialdehyde => Methylmalonate. (S)-Methylmalonate semialdehyde + NAD+ + H2O <=> Methylmalonate + NADH + H+ (R03869, EC 1.2.1.3). Catalysed by aldehyde dehydrogenase (NAD+): C5610_09950.
- 3-Methylcrotonyl-CoA <=> 3-Hydroxyisovaleryl-CoA. 3-Hydroxyisovaleryl-CoA <=> 3-Methylcrotonyl-CoA + H2O (R04137, EC 4.2.1.17). Catalysed by 3-hydroxyacyl-CoA dehydrogenase / enoyl-CoA hydratase / 3-hydroxybutyryl-CoA epimerase: C5610_03885; 3-hydroxyacyl-CoA dehydrogenase / enoyl-CoA hydratase / 3-hydroxybutyryl-CoA epimerase / enoyl-CoA isomerase: C5610_00055.
- Acetoacetate => Acetoacetyl-CoA. ATP + Acetoacetate + CoA <=> AMP + Diphosphate + Acetoacetyl-CoA (R01357, EC 6.2.1.16). Catalysed by acetoacetyl-CoA synthetase: C5610_04515.
- L-Valine <=> 3-Methyl-2-oxobutanoic acid. L-Valine + 2-Oxoglutarate <=> 3-Methyl-2-oxobutanoic acid + L-Glutamate (R01214, EC 2.6.1.42). Catalysed by branched-chain amino acid aminotransferase: C5610_05040.
- L-Valine <=> 3-Methyl-2-oxobutanoic acid. L-Valine + H2O + NAD+ <=> 3-Methyl-2-oxobutanoic acid + Ammonia + NADH + H+ (R01434, EC 1.4.1.9). Catalysed by leucine dehydrogenase: C5610_06310.
- 2-Methyl-3-oxopropanoate => Propanoyl-CoA. 2-Methyl-3-oxopropanoate + CoA + NAD+ <=> Propanoyl-CoA + CO2 + NADH + H+ (R00922, EC 1.2.1.27). Catalysed by malonate-semialdehyde dehydrogenase (acetylating) / methylmalonate-semialdehyde dehydrogenase: mmsA (C5610_04560).
- L-Isoleucine <=> (S)-3-Methyl-2-oxopentanoic acid. L-Isoleucine + 2-Oxoglutarate <=> (S)-3-Methyl-2-oxopentanoic acid + L-Glutamate (R02199, EC 2.6.1.42). Catalysed by branched-chain amino acid aminotransferase: C5610_05040.

Name of this pathway: Valine, leucine and isoleucine degradation - Idiomarina sp. OT37-5b
KEGG pathway idt00280
Class: Metabolism > Amino acid metabolism

Modules complete in this genome:
- Leucine degradation, leucine => acetoacetate + acetyl-CoA (M00036)
